One subsystem of UTI89 (PaulineGHG/aucomana), a genome-scale metabolic model of an organism or community that the file does not name: 4 reactions and 4 genes.

reaction | equation | compartment | EC | gene rule | PMID
probable crotonobetaine/carnitine-CoA ligase | CoA + L-carnitine + ATP → (R)-carnitinyl-CoA + AMP + diphosphate | cytosol | - | UTI89_C0043 | -
carnitinyl-CoA dehydratase | (R)-carnitinyl-CoA ⇌ H2O + crotonobetainyl-CoA | cytosol | - | UTI89_C0042 | -
probable carnitine operon oxidoreductase | crotonobetainyl-CoA + a reduced electron-transfer flavoprotein → γ-butyrobetainyl-CoA + an oxidized electron-transfer flavoprotein + H+ | cytosol | - | UTI89_C0045 | -
crotonobetainyl-CoA:carnitine CoA-transferase | γ-butyrobetainyl-CoA + L-carnitine → γ-butyrobetaine + (R)-carnitinyl-CoA | cytosol | - | UTI89_C0044 | -

Subsystem: L-carnitine degradation I